SRR9274985.asm1 (Gibbons-Lab/2021_microbiome_course_data): genome-scale metabolic model of an organism or community that the file does not name
File SRR9274985.asm1.xml.gz in the GitHub repository Gibbons-Lab/2021_microbiome_course_data.
Description: This model was built with CarveMe version 1.5.1

The model has 2275 reactions, 1461 metabolites and 554 genes. Metabolites by compartment: cytosol 1007, extracellular space 233, periplasm 221.
The model file names no subsystems; reactions are grouped by the subsystem or pathway that their identifiers have in BiGG, VMH, KEGG or MetaCyc, so a group may be only a fragment of its pathway.

Subsystems (reactions, genes):
- Exchange and demand reactions: 232, 0
- Transport, Inner Membrane: 206, 96
- Transport: 169, 111
- Alternate Carbon Metabolism: 110, 77
- Cofactor and Prosthetic Group Biosynthesis: 103, 70
- Glycerophospholipid metabolism: 95, 10
- Nucleotide Salvage Pathway: 81, 44
- Transport, Outer Membrane Porin: 78, 1
- PHAs Metabolism: 73, 1
- Fatty Acid Metabolism: 65, 12
- Cell Envelope Biosynthesis: 48, 23
- Reactions with no subsystem: 47, 29
- Inorganic Ion Transport and Metabolism: 45, 39
- Transport, extracellular: 42, 28
- Amino Acid Metabolism: 40, 24
- Membrane Lipid Metabolism: 34, 4
- Arginine and proline metabolism: 32, 20
- Cholesterol degradation: 29, 2
- Methionine Metabolism: 29, 20
- Purine and Pyrimidine Biosynthesis: 28, 32
- Glycolysis / Gluconeogenesis: 23, 24
- Murein Recycling: 22, 10
- Tyrosine, Tryptophan, and Phenylalanine Metabolism: 22, 24
- Valine, leucine, and isoleucine metabolism: 20, 16
- Transport, Outer Membrane: 19, 0
- Histidine metabolism: 18, 13
- Amino acids and related molecules: 17, 10
- Cofactor and Prosthetic Group Metabolism: 17, 15
- Nucleotide Metabolism: 16, 15
- Threonine and Lysine Metabolism: 16, 20
- Pentose phosphate pathway: 14, 12
- Cysteine Metabolism: 13, 12
- Pyruvate metabolism: 13, 15
- Citric Acid Cycle: 13, 16
- Oxidative Phosphorylation: 13, 18
- Starch and sucrose metabolism: 13, 11
- Folate Metabolism: 13, 13
- Butanoate metabolism: 12, 8
- ATP-driven transport: 12, 15
- Purine metabolism: 11, 9
- Glycine and Serine Metabolism: 10, 15
- Carbohydrates and related molecules: 10, 6
- Xenobiotic tolerance: 10, 1
- Glycine, serine and threonine metabolism: 9, 8
- Alternate Carbon and Nitrogen source, Amines and Polyamines Metabolism: 9, 1
- Polyprenyl Metabolism: 8, 3
- Metabolite Repair: 8, 1
- Nucleotides and nucleic acids: 8, 3
- Alanine and Aspartate Metabolism: 7, 12
- Secondary transporters: 7, 4
- Fatty acid activation: 7, 6
- Lipid Metabolism: 7, 3
- Glutamate metabolism: 7, 12
- Transport, ABC system: 6, 9
- Fructose and mannose metabolism: 6, 5
- Pentose and glucuronate interconversions: 6, 3
- Nitrogen metabolism: 6, 3
- Pyrimidine metabolism: 6, 5
- Iron uptake and metabolism: 6, 3
- Transport of unknown mechanism: 5, 0
- Redox Metabolism: 5, 5
- Aromatic Compound degradation: 5, 2
- Pyrimidine catabolism: 5, 4
- Folate biosynthesis: 5, 3
- Carbohydrate Metabolism: 5, 2
- Valine, leucine and isoleucine degradation: 5, 4
- Murein Biosynthesis: 5, 4
- Thiamine metabolism: 4, 2
- Methylglyoxal Metabolism: 4, 7
- Transport, solvent extrusion: 4, 2
- Glyoxylate and dicarboxylate metabolism: 4, 4
- Glyoxylate Metabolism: 4, 3
- Sterol Biosynthesis: 4, 1
- Fatty acid synthesis: 4, 1
- Mannan Metabolism: 4, 1
- Xylan Metabolism: 4, 1
- Vitamins and Cofactor Biosynthesis: 4, 1
- Anaplerotic Reactions: 4, 5
- Central Metabolism: 3, 3
- Alanine, aspartate and glutamate metabolism: 3, 2
- Lysine metabolism: 3, 4
- Amino acid metabolism: Valine, Leucine and Isoleucine biosynthesis: 3, 3
- Lysine biosynthesis: 3, 3
- Nucleotides: 3, 1
- Purine metabolism (De novo): 3, 4
- Tryptophan metabolism: 3, 5
- Nicotinate and nicotinamide metabolism: 3, 2
- NAD Metabolism: 3, 2
- Lipids: 3, 1
- Fatty Acid Degradation: 3, 7
- Energy Production and Conversion: 3, 1
- Phosphate and sulfur: 3, 0
- PEP-dependent transporter: 3, 2
- Galactose metabolism: 3, 2
- Cell Wall/Membrane/Envelope Metabolism: 3, 2
- Ubiquinone and other terpenoid-quinone biosynthesis: 2, 0
- Riboflavin metabolism: 2, 2
- Selenoamino acid metabolism: 2, 2
- Stickland Reaction: 2, 2
- Glycerolipid metabolism: 2, 6
- Lysine degradation: 2, 0
- Other Amino Acid Metabolism: 2, 4
- Membrane bioenergetics: 2, 1
- One carbon pool by folate: 2, 1
- Alternate Carbon, Ascorbate and Aldarate Metabolism: 2, 1
- Cholesterol metabolism: 2, 2
- Glucan Metabolism: 2, 1
- Calvin cycle/Pentose phosphate pathway: 2, 1
- Terpenoid backbone biosynthesis: 2, 1
- Inositol phosphate metabolism: 2, 1
- Propanoate metabolism: 2, 2
- Mannitol Metabolism: 2, 1
- Sulfur metabolism: 2, 0
- Channel-type facilitator: 2, 1
- Biomass and maintenance functions: 2, 1
- TCA cycle: 2, 3
- Gluconeogenesis: 2, 1
- Phosphonate and phosphate metabolism: 2, 1
- Inorganic polyphosphates metabolism: 2, 1
- Vitamin B6 metabolism: 2, 1
- Aminosugar metabolism: 2, 2
- 1 2 Propanediol Catabolism: 1, 0
- Aromatic Compounds Degradation, B Ketoadipate pathway: 1, 0
- Benzoate degradation: 1, 0
- Urea cycle and metabolism of amino groups: 1, 1
- Aromatic Acid Breakdown: 1, 1
- Aminosugars metabolism: 1, 1
- Alternate Carbon, Butanediol Metabolism: 1, 1
- Pyruvate Met: 1, 1
- aminophosphonate metabolism: 1, 0
- Coenzymes and prosthetic groups: 1, 1
- Amino acid metabolism: Cysteine and Methionine metabolism: 1, 1
- IMP Biosynthesis: 1, 2
- Phenylalanine, tyrosine and tryptophan biosynthesis: 1, 2
- beta-Alanine metabolism: 1, 1
- Cofactor and Prosthetic Group Biosynthesis, Pantothenate and CoA Biosynthesis: 1, 1
- Alternate Carbon and Nitrogen source, Dipeptide Metabolism: 1, 1
- Cell Envelope Biosynthesis, Cellulose Metabolism: 1, 1
- Other function: 1, 1
- Carbon metabolism: 1, 0
- Alternate Carbon and Nitrogen source, Ectoine Metabolism: 1, 1
- Methionine Salvage: 1, 0
- Glutathione metabolism: 1, 1
- Phenylacetyl-CoA pathway: 1, 1
- Sulfite metabolism: 1, 0
- Aromatic Compounds Degradation, Toluene Pathway: 1, 0
- Citrate cycle (TCA cycle): 1, 1
- Fatty acid elongation: 1, 1
- L-alpha-aminoadipic acid (L-AAA) biosynthesis: 1, 0
- Laminarine Metabolism: 1, 1
- Alternate Carbon: 1, 1
- Cysteine and methionine metabolism: 1, 0
- Other: 1, 0
- Nitrite metabolism: 1, 1
- ORN transport: 1, 1
- Phenylalanine metabolism: 1, 0
- Pyruvate metabolism/TCA Reactions: 1, 1
- Translation: 1, 2
- Raffinose Metabolism: 1, 1
- Alternate Carbon source: 1, 1
- Oxidoreduction of electron transfer metabolites: 1, 1
- Thiamin Biosynthesis: 1, 1
- Peptidoglycan Metabolism: 1, 1

Biomass reaction Biomass reaction: 0.000223 10-Formyltetrahydrofolate + 0.513689 L-Alanine + 0.000223 S-Adenosyl-L-methionine + 0.295792 L-Arginine + 0.241055 L-Asparagine + 0.241055 L-Aspartate + 54.1248 ATP + 0.005205 Calcium + 0.005205 Chloride + 0.000576 Coenzyme A + 0.0001 Co2+ + 0.133508 CTP + 0.000709 Copper + 0.09158 L-Cysteine + 0.026166 DATP + 0.027017 DCTP + 0.027017 DGTP + 0.026166 DTTP + 0.000223 Flavin adenine dinucleotide oxidized + 0.006715 Fe2+ + 0.007808 Iron (Fe3+) + 0.26316 L-Glutamine + 0.26316 L-Glutamate + 0.612638 Glycine + 0.215096 GTP + 48.6015 H2O + 0.094738 L-Histidine + 0.290529 L-Isoleucine + 0.195193 Potassium + 0.450531 L-Leucine + 0.343161 L-Lysine + 0.153686 L-Methionine + 0.008675 Magnesium + 0.000223 5,10-Methylenetetrahydrofolate + 0.000691 Manganese + 0.0001 Menaquinol 8 + 0.001831 Nicotinamide adenine dinucleotide + 0.000447 Nicotinamide adenine dinucleotide phosphate + 0.185265 L-Phenylalanine + 0.221055 L-Proline + 0.000223 Pyridoxal 5'-phosphate + 0.000223 Riboflavin C17H20N4O6 + 0.215792 L-Serine + 0.004338 Sulfate + 0.000223 5,6,7,8-Tetrahydrofolate + 0.000223 Thiamine diphosphate + 0.253687 L-Threonine + 0.056843 L-Tryptophan + 0.137896 L-Tyrosine + 0.1 Undecaprenyl-diphospho-N-acetylmuramoyl-(N-acetylglucosamine)-L-ala-D-glu-meso-2,6-diaminopimeloyl-D-ala-D-ala + 0.144104 UTP + 0.423162 L-Valine + 0.000341 Zinc => 53.95 ADP + 53.95 H+ + 53.9457 Phosphate + 0.773903 Diphosphate